One subsystem of BbigeminaBOND (maureencarey/paradigm), a genome-scale metabolic model of an organism or community that the file does not name: 3 reactions and 2 genes.
The model file names no subsystems; reactions are grouped by the subsystem or pathway that their identifiers have in BiGG, VMH, KEGG or MetaCyc, so a group may be only a fragment of its pathway.

1. Selenomethionine adenosyltransferase, EC 2.5.1.6
   ATP + H2O + Selenomethionine -> Phosphate + Diphosphate + Se-Adenosylselenomethionine  (cytoplasm)
   Genes: BBBOND_0313510-t26_1-p1
   Rhea 31212, 31214; KEGG R04771; MetaNetX MNXR104321

2. Se-Adenosylselenohomocysteine hydrolase, EC 3.3.1.1
   H2O + Se-Adenosylselenohomocysteine -> Adenosine + H+ + Selenohomocysteine  (cytoplasm)
   Genes: BBBOND_0207290-t26_1-p1
   MetaNetX MNXR104302

3. Selenite:ferredoxin oxidoreductase, cytosol, EC 1.8.7.1
   6 Reduced ferredoxin + Selenite -> 6 Oxidized ferredoxin + 3 H2O + 6 H+ + Selenide  (cytoplasm)
   KEGG R03600; MetaNetX MNXR104324

Genes: BBBOND_0313510-t26_1-p1, BBBOND_0207290-t26_1-p1

Subsystem: Selenoamino acid metabolism